525897.5 (emmamglass/ProbioticsAndWomensHealth): Steroid biosynthesis
Organism: Desulfomicrobium baculatum DSM 4028
4 reactions and 1 gene.
The model file names no subsystems; reactions are grouped by the subsystem or pathway that their identifiers have in BiGG, VMH, KEGG or MetaCyc, so a group may be only a fragment of its pathway.
Gene identifiers with a prefix, such as stan:STA3757_00060, appear to be sequence matches in KEGG and can belong to other species.

- Episterol + NADP <=> 5-Dehydroepisterol + NADPH + H+ in the cytosol. 5alpha-cholest-7-en-3beta-ol, NAD(P)H:oxygen 5-oxidoreductase (EC 1.14.21.6), encoded by stan:STA3757_00060.
- Episterol <=> 2 H+ + 5-Dehydroepisterol in the cytosol. R07491 (EC 1.14.21.6, 1.3.3.-), encoded by stan:STA3757_00060.
- delta7-Avenasterol <=> 5-Dehydroavenasterol + 2 H+ in the cytosol. rxn07317 (EC 1.14.21.6), encoded by stan:STA3757_00060.
- Lathosterol + NADPH + O2 + H+ => Provitamin D3 + 2 H2O + NADP in the cytosol. Delta7-Sterol-C5(6)-Desaturase (EC 1.14.21.6), encoded by stan:STA3757_00060.